# Cardiolipin Biosynthesis CL(14:0/18:1(9Z)/18:1(9Z)/18:2(9Z,12Z)) (SMP0096760, PW097783)

Organism: Drosophila melanogaster
Category: Metabolic

## Description
Cardiolipin (CL) is an important component of the inner mitochondrial membrane where it constitutes about 20% of the total lipid composition. It is essential for the optimal function of numerous enzymes that are involved in mitochondrial energy metabolism (Wikipedia). Cardiolipin biosynthesis occurs mainly in the mitochondria, but there also exists an alternative synthesis route for CDP-diacylglycerol that takes place in the endoplasmic reticulum. This second route may supplement this pathway. All membrane-localized enzymes are coloured dark green in the image. First, dihydroxyacetone phosphate (or glycerone phosphate) from glycolysis is used by the cytosolic enzyme glycerol-3-phosphate dehydrogenase [NAD(+)] to synthesize sn-glycerol 3-phosphate. Second, the mitochondrial outer membrane enzyme glycerol-3-phosphate acyltransferase esterifies an acyl-group to the sn-1 position of sn-glycerol 3-phosphate to form 1-acyl-sn-glycerol 3-phosphate (lysophosphatidic acid or LPA). Third, the enzyme 1-acyl-sn-glycerol-3-phosphate acyltransferase converts LPA into phosphatidic acid (PA or 1,2-diacyl-sn-glycerol 3-phosphate) by esterifying an acyl-group to the sn-2 position of the glycerol backbone. PA is then transferred to the inner mitochondrial membrane to continue cardiolipin synthesis. Fourth, magnesium-dependent phosphatidate cytidylyltransferase catalyzes the conversion of PA into CDP-diacylglycerol. Fifth, CDP-diacylglycerol--glycerol-3-phosphate 3-phosphatidyltransferase synthesizes phosphatidylglycerophosphate (PGP). Sixth, phosphatidylglycerophosphatase and protein-tyrosine phosphatase dephosphorylates PGP to form phosphatidylglycerol (PG). Last, cardiolipin synthase catalyzes the synthesis of cardiolipin by transferring a phosphatidyl group from a second CDP-diacylglycerol to PG. It requires a divalent metal cation cofactor.

## Reactions
1. NADH + Dihydroxyacetone phosphate + Hydrogen Ion => NAD + Glycerol 3-phosphate; catalysed by Glycerol-3-phosphate dehydrogenase [NAD(+)], cytoplasmic (Gpdh)
2. Tetradecanoyl-CoA + Glycerol 3-phosphate => Coenzyme A + LPA(14:0/0:0); catalysed by BcDNA.GH07066 (mino)
3. Oleoyl-CoA + LPA(14:0/0:0) => Coenzyme A + PA(14:0/18:1(9Z)); catalysed by 1-acyl-sn-glycerol-3-phosphate acyltransferase (Agpat1)
4. Transport: PA(14:0/18:1(9Z)) [Mitochondrial Outer Membrane] => PA(14:0/18:1(9Z)) [Mitochondrial Inner Membrane]
5. Cytidine triphosphate + PA(14:0/18:1(9Z)) => CDP-DG(14:0/18:1(9Z)) + Pyrophosphate; catalysed by Phosphatidate cytidylyltransferase (CdsA-RA); EC 2.7.7.41
6. CDP-DG(14:0/18:1(9Z)) + Glycerol 3-phosphate => Cytidine monophosphate + PGP(14:0/18:1(9Z)); catalysed by CDP-diacylglycerol--glycerol-3-phosphate 3-phosphatidyltransferase (PL D); EC 2.7.8.5
7. Water + PGP(14:0/18:1(9Z)) => PG(14:0/18:1(9Z)) + Phosphate; catalysed by Phosphatidylglycerophosphatase and protein-tyrosine phosphatase 1 (PTPMT1)
8. PG(14:0/18:1(9Z)) + CDP-DG(18:1(9Z)/18:2(9Z,12Z)) => Cytidine monophosphate + CL(14:0/18:1(9Z)/18:1(9Z)/18:2(9Z,12Z)); catalysed by Probable cardiolipin synthase (CMP-forming) (CLS)

## Linked pathways
Glycolysis via Dihydroxyacetone phosphate

## Proteins
Phosphatidate cytidylyltransferase (CdsA-RA, B6IDT4); BcDNA.GH07066 (mino, Q9Y137); 1-acyl-sn-glycerol-3-phosphate acyltransferase (Agpat1, Q9VYJ4); Glycerol-3-phosphate dehydrogenase [NAD(+)], cytoplasmic (Gpdh, Q9VML0); CDP-diacylglycerol--glycerol-3-phosphate 3-phosphatidyltransferase (PL D, Q9VE36); Phosphatidylglycerophosphatase and protein-tyrosine phosphatase 1 (PTPMT1, Q9VCI6); Probable cardiolipin synthase (CMP-forming) (CLS, Q9VBN4)

## Metabolites
CDP-DG(14:0/18:1(9Z)); CDP-DG(18:1(9Z)/18:2(9Z,12Z)); CL(14:0/18:1(9Z)/18:1(9Z)/18:2(9Z,12Z)); Coenzyme A; Cytidine monophosphate; Cytidine triphosphate; Dihydroxyacetone phosphate; Glycerol 3-phosphate; Hydrogen Ion; LPA(14:0/0:0); NAD; NADH; Oleoyl-CoA; PA(14:0/18:1(9Z)); PG(14:0/18:1(9Z)); PGP(14:0/18:1(9Z)); Phosphate; Pyrophosphate; Tetradecanoyl-CoA; Water